workspaceFinalTests12thSep (franciscozorrilla/Chalmers-iGEM2018): genome-scale metabolic model of an organism or community that the file does not name
File workspaceFinalTests12thSep.mat in the GitHub repository franciscozorrilla/Chalmers-iGEM2018.

The model has 1820 reactions, 1040 metabolites and 935 genes. Metabolites by compartment: system 1040.

Subsystems (reactions, genes):
- Biosynthesis of secondary metabolites: 503, 325
- Glycerophospholipid metabolism: 493, 44
- Reactions with no subsystem: 315, 168
- Glycerolipid metabolism: 253, 37
- Biosynthesis of antibiotics: 249, 237
- Biosynthesis of amino acids: 122, 131
- Phosphatidylinositol signaling system: 98, 25
- Steroid biosynthesis: 95, 25
- Fatty acid metabolism: 92, 25
- Inositol phosphate metabolism: 88, 25
- Carbon metabolism: 85, 124
- Biosynthesis of unsaturated fatty acids: 79, 11
- Purine metabolism: 74, 66
- Fatty acid degradation: 70, 23
- Peroxisome: 67, 22
- Gluconeogenesis: 61, 67
- Glycolysis: 61, 67
- Sphingolipid metabolism: 60, 15
- Pyrimidine metabolism: 50, 36
- Glycine, serine and threonine metabolism: 45, 42
- Cysteine and methionine metabolism: 41, 44
- 2-Oxocarboxylic acid metabolism: 41, 38
- Valine, leucine and isoleucine degradation: 41, 22
- Fatty acid elongation: 41, 8
- Pyruvate metabolism: 36, 56
- Terpenoid backbone biosynthesis: 32, 16
- Alanine, aspartate and glutamate metabolism: 27, 27
- Arginine and proline metabolism: 27, 22
- Phenylalanine, tyrosine and tryptophan biosynthesis: 27, 19
- Glyoxylate and dicarboxylate metabolism: 26, 34
- Citrate cycle (TCA cycle): 25, 40
- Tyrosine metabolism: 24, 20
- Tryptophan metabolism: 23, 25
- Fatty acid biosynthesis: 22, 14
- Aminoacyl-tRNA biosynthesis: 22, 38
- One carbon pool by folate: 21, 22
- Amino sugar and nucleotide sugar metabolism: 21, 31
- MAPK signaling pathway - yeast: 20, 22
- Nicotinate and nicotinamide metabolism: 20, 25
- Pentose phosphate pathway: 20, 27
- Pantothenate and CoA biosynthesis: 19, 18
- Propanoate metabolism: 19, 27
- Arginine biosynthesis: 19, 20
- Histidine metabolism: 18, 14
- Fructose and mannose metabolism: 18, 21
- Phosphonate and phosphinate metabolism: 18, 4
- Sulfur metabolism: 17, 52
- Starch and sucrose metabolism: 17, 42
- Autophagy - yeast: 17, 6
- Valine, leucine and isoleucine biosynthesis: 16, 15
- Phenylalanine metabolism: 16, 14
- beta-Alanine metabolism: 16, 12
- Phagosome: 16, 3
- Endocytosis: 16, 2
- Lysine biosynthesis: 15, 17
- Pentose and glucuronate interconversions: 15, 18
- Glutathione metabolism: 15, 26
- Galactose metabolism: 14, 23
- Porphyrin and chlorophyll metabolism: 13, 14
- Lysine degradation: 12, 16
- Thiamine metabolism: 12, 17
- Riboflavin metabolism: 11, 19
- Folate biosynthesis: 11, 9
- Oxidative phosphorylation: 11, 65
- Exchange and demand reactions: 11, 0
- Ubiquinone and other terpenoid-quinone biosynthesis: 10, 11
- Biotin metabolism: 10, 7
- Selenocompound metabolism: 9, 16
- Butanoate metabolism: 8, 9
- Vitamin B6 metabolism: 8, 5
- Autophagy - other: 8, 2
- Mitophagy - yeast: 8, 1
- AGE-RAGE signaling pathway in diabetic complications: 8, 1
- Glycosylphosphatidylinositol (GPI)-anchor biosynthesis: 7, 10
- Longevity regulating pathway - multiple species: 4, 10
- Nitrogen metabolism: 4, 5
- C5-Branched dibasic acid metabolism: 3, 4
- Monobactam biosynthesis: 3, 3
- N-Glycan biosynthesis: 3, 3
- RNA degradation: 3, 7
- Taurine and hypotaurine metabolism: 3, 3
- Sesquiterpenoid and triterpenoid biosynthesis: 3, 2
- Synthesis and degradation of ketone bodies: 2, 2
- Atrazine degradation: 2, 3
- Various types of N-glycan biosynthesis: 2, 10
- Other types of O-glycan biosynthesis: 2, 15
- Carbapenem biosynthesis: 2, 3
- Alpha Pheromone: 2, 0
- Myrosinase: 2, 0
- P28: 2, 0
- Cell cycle - yeast: 1, 8
- Meiosis - yeast: 1, 1
- Mannose type O-glycan biosynthesis: 1, 6

Biomass reaction biomass pseudoreaction: 61.9779 ATP + 61.9779 H2O + 1e-06 heme a + 0.00099 riboflavin + 0.02 sulphate + RNA + DNA + lipid + protein + carbohydrate => 61.9779 ADP + 61.9779 H+ + 61.9779 phosphate + biomass